One carbon pool by folate in Aliarcobacter butzleri RM4018
Subsystem of KBase model GCF_000014025.1, a genome-scale metabolic model of Aliarcobacter butzleri RM4018. It holds 7 reactions and 4 genes.
The model file names no subsystems; reactions are grouped by the subsystem or pathway that their identifiers have in BiGG, VMH, KEGG or MetaCyc, so a group may be only a fragment of its pathway.

1. 5-methyltetrahydrofolate:NADP+ oxidoreductase, EC 1.5.1.20
   NADP + 5-Methyltetrahydrofolate <=> NADPH + H+ + 5-10-Methylenetetrahydrofolate  (cytosol)
   Genes: ABU_RS01105

2. 5,10-methylenetetrahydrofolate:NADP+ oxidoreductase, EC 1.5.1.5
   NADP + 5-10-Methylenetetrahydrofolate <=> NADPH + 5-10-Methenyltetrahydrofolate  (cytosol)
   Genes: folD [ABU_RS03190]

3. 5,10-Methenyltetrahydrofolate 5-hydrolase(decyclizing), EC 3.5.4.9
   H2O + 5-10-Methenyltetrahydrofolate <=> H+ + 10-Formyltetrahydrofolate  (cytosol)
   Genes: folD [ABU_RS03190]

4. 5-methyltetrahydrofolate:NAD+ oxidoreductase, EC 1.5.1.20
   NAD + 5-Methyltetrahydrofolate <=> NADH + H+ + 5-10-Methylenetetrahydrofolate  (cytosol)
   Genes: ABU_RS01105

5. 5-Formyltetrahydrofolate cyclo-ligase (ADP-forming), EC 6.3.3.2
   ATP + 5-Formyltetrahydrofolate => ADP + Phosphate + 5-10-Methenyltetrahydrofolate  (cytosol)
   Genes: ABU_RS04460

6. 5,6,7,8-Tetrahydrofolate:NADP+ oxidoreductase, EC 1.5.1.3
   NADP + Tetrahydrofolate <=> NADPH + H+ + Dihydrofolate  (cytosol)
   Genes: folP [ABU_RS06010]

7. Dihydrofolate:NADP+ oxidoreductase, EC 1.5.1.3
   NADP + Dihydrofolate <=> NADPH + H+ + Folate  (cytosol)
   Genes: folP [ABU_RS06010]